Metabolic pathways - Microbacterium sp. 1.5R (part 5 of 6)
KEGG pathway micr01100
Organism: Microbacterium sp. 1.5R (Prokaryotes > Bacteria > Actinomycetota > Microbacterium)
The steps and any description are KEGG's general ones. This genome's genes are matched to them by orthology.

## Further reactions
* Isoquercitrin <=> Rutin. Rutin + H2O <=> Isoquercitrin + beta-L-Rhamnose (R13063, EC 3.2.1.40). Catalysed by alpha-L-rhamnosidase: BMW26_14170.
* Quercetin <=> Isoquercitrin. Isoquercitrin + H2O <=> Quercetin + beta-D-Glucose (R13065, EC 3.2.1.21). Catalysed by beta-glucosidase: BMW26_01850, BMW26_02310, BMW26_02855, BMW26_03245; beta-glucosidase: BMW26_01990, BMW26_04525, BMW26_11765, BMW26_14105.
* Itaconate <=> Itaconyl-CoA. ATP + Itaconate + CoA <=> ADP + Orthophosphate + Itaconyl-CoA (R02404, EC 6.2.1.5). Catalysed by succinyl-CoA synthetase alpha subunit: BMW26_04390; succinyl-CoA synthetase beta subunit: BMW26_04385.
* D-Fructose 6-phosphate <=> D-Fructose 1,6-bisphosphate. Diphosphate + D-Fructose 6-phosphate <=> Orthophosphate + D-Fructose 1,6-bisphosphate (R00764, EC 2.7.1.90). Catalysed by ATP-dependent phosphofructokinase / diphosphate-dependent phosphofructokinase: BMW26_06960.
* GTP <=> Guanosine 3'-diphosphate 5'-triphosphate. ATP + GTP <=> AMP + Guanosine 3'-diphosphate 5'-triphosphate (R00429, EC 2.7.6.5). Catalysed by GTP diphosphokinase / guanosine-3',5'-bis(diphosphate) 3'-diphosphatase: BMW26_08760; GTP pyrophosphokinase: BMW26_01745.
* Guanosine 3'-diphosphate 5'-triphosphate <=> Guanosine 3',5'-bis(diphosphate). Guanosine 3'-diphosphate 5'-triphosphate + H2O <=> Guanosine 3',5'-bis(diphosphate) + Orthophosphate (R03409, EC 3.6.1.11, 3.6.1.40). Catalysed by exopolyphosphatase / guanosine-5'-triphosphate,3'-diphosphate pyrophosphatase: BMW26_04050.
* Guanosine 3',5'-bis(diphosphate) <=> GDP. Guanosine 3',5'-bis(diphosphate) + H2O <=> GDP + Diphosphate (R00336, EC 3.1.7.2). Catalysed by GTP diphosphokinase / guanosine-3',5'-bis(diphosphate) 3'-diphosphatase: BMW26_08760.
* GDP <=> GTP. GTP + Pyruvate <=> GDP + Phosphoenolpyruvate (R00430, EC 2.7.1.40). Catalysed by pyruvate kinase: BMW26_08510.
* Guanine <=> GMP. GMP + Diphosphate <=> Guanine + 5-Phospho-alpha-D-ribose 1-diphosphate (R01229, EC 2.4.2.8). Catalysed by hypoxanthine phosphoribosyltransferase: BMW26_02750.
* Xanthine <=> Xanthosine 5'-phosphate. Xanthosine 5'-phosphate + Diphosphate <=> Xanthine + 5-Phospho-alpha-D-ribose 1-diphosphate (R02142, EC 2.4.2.8). Catalysed by hypoxanthine phosphoribosyltransferase: BMW26_02750.
* Xanthosine 5'-phosphate <=> Xanthosine. Xanthosine 5'-phosphate + H2O <=> Xanthosine + Orthophosphate (R02719, EC 3.1.3.5). Catalysed by 5'-nucleotidase: BMW26_04210; 5'-nucleotidase: BMW26_15970.
* Xanthosine <=> Xanthine. Xanthosine + Orthophosphate <=> Xanthine + alpha-D-Ribose 1-phosphate (R02297, EC 2.4.2.1). Catalysed by purine-nucleoside phosphorylase: BMW26_11430; purine-nucleoside phosphorylase: BMW26_01525.
* dGTP <=> dGMP. dGTP + H2O <=> dGMP + Diphosphate (R01855, EC 3.6.1.-). Catalysed by XTP/dITP diphosphohydrolase: BMW26_11335.
* dGTP <=> Deoxyguanosine. dGTP + H2O <=> Deoxyguanosine + Triphosphate (R01856, EC 3.1.5.1). Catalysed by dGTPase: BMW26_09860.
* Deoxyguanosine <=> dGMP. dGMP + H2O <=> Deoxyguanosine + Orthophosphate (R01968, EC 3.1.3.5). Catalysed by 5'-nucleotidase: BMW26_04210; 5'-nucleotidase: BMW26_15970.
* Deoxyguanosine <=> Guanine. Deoxyguanosine + Orthophosphate <=> Guanine + 2-Deoxy-D-ribose 1-phosphate (R01969, EC 2.4.2.1). Catalysed by purine-nucleoside phosphorylase: BMW26_11430; purine-nucleoside phosphorylase: BMW26_01525.
* Dihydrofolate <=> Folate. Dihydrofolate + NAD+ <=> Folate + NADH + H+ (R02235, EC 1.5.1.3). Catalysed by dihydrofolate reductase: BMW26_07145.
* Folate <=> Tetrahydrofolate. Tetrahydrofolate + 2 NAD+ <=> Folate + 2 NADH + 2 H+ (R00937, EC 1.5.1.3). Catalysed by dihydrofolate reductase: BMW26_07145.
* Tetrahydrofolate <=> 10-Formyltetrahydrofolate. 10-Formyltetrahydrofolate + H2O <=> Formate + Tetrahydrofolate (R00944, EC 3.5.1.10). Catalysed by formyltetrahydrofolate deformylase: BMW26_13580, BMW26_14590.
* Folinic acid <=> 5,10-Methenyltetrahydrofolate. ATP + Folinic acid + H+ <=> ADP + Orthophosphate + 5,10-Methenyltetrahydrofolate (R02301, EC 6.3.3.2). Catalysed by 5-formyltetrahydrofolate cyclo-ligase: BMW26_12070.
* Tetrahydrofolate <=> 10-Formyltetrahydrofolate. L-Methionyl-tRNA + 10-Formyltetrahydrofolate <=> Tetrahydrofolate + N-Formylmethionyl-tRNA (R03940, EC 2.1.2.9). Catalysed by methionyl-tRNA formyltransferase: BMW26_08585.
* Tetrahydrofolate <=> 5,10-Methenyltetrahydrofolate. 5'-Phosphoribosylglycinamide + 5,10-Methenyltetrahydrofolate + H2O <=> 5'-Phosphoribosyl-N-formylglycinamide + Tetrahydrofolate (R04326, EC 2.1.2.2). Catalysed by phosphoribosylglycinamide formyltransferase 1: BMW26_04405.
* Folate <=> Tetrahydrofolate. Tetrahydrofolate + 2 NADP+ <=> Folate + 2 NADPH + 2 H+ (R00940, EC 1.5.1.3). Catalysed by dihydrofolate reductase: BMW26_07145.
* Dihydrofolate <=> Folate. Dihydrofolate + NADP+ <=> Folate + NADPH + H+ (R02236, EC 1.5.1.3). Catalysed by dihydrofolate reductase: BMW26_07145.
* L-Methionine <=> Methanethiol. O-Acetyl-L-homoserine + Methanethiol <=> L-Methionine + Acetate (R00651, EC 2.5.1.49). Catalysed by O-acetylhomoserine (thiol)-lyase: BMW26_06345, BMW26_07555, BMW26_10450.
* Thiosulfate <=> Sulfite. Thiosulfate + Cyanide ion <=> Sulfite + Thiocyanate (R01931, EC 2.8.1.1). Catalysed by thiosulfate/3-mercaptopyruvate sulfurtransferase: BMW26_08920, BMW26_16845.
* Adenylyl sulfate <=> P1,P4-Bis(5'-adenosyl)tetraphosphate. Adenylyl sulfate + ATP <=> Sulfate + P1,P4-Bis(5'-adenosyl)tetraphosphate (R01618, EC 2.7.7.53). Catalysed by ATP adenylyltransferase: BMW26_08840.
* Adenosine <=> Adenine. Adenosine + Orthophosphate <=> Adenine + alpha-D-Ribose 1-phosphate (R01561, EC 2.4.2.1). Catalysed by purine-nucleoside phosphorylase: BMW26_11430; purine-nucleoside phosphorylase: BMW26_01525.
* AMP <=> Adenine. AMP + Diphosphate <=> Adenine + 5-Phospho-alpha-D-ribose 1-diphosphate (R00190, EC 2.4.2.7). Catalysed by adenine phosphoribosyltransferase: BMW26_01970.
* P1,P4-Bis(5'-adenosyl)tetraphosphate <=> ADP. ADP + ATP <=> Orthophosphate + P1,P4-Bis(5'-adenosyl)tetraphosphate (R00126, EC 2.7.7.53). Catalysed by ATP adenylyltransferase: BMW26_08840.
* 3',5'-Cyclic AMP <=> AMP. 3',5'-Cyclic AMP + H2O <=> AMP (R00191, EC 3.1.4.53). Catalysed by 3',5'-cyclic-AMP phosphodiesterase: BMW26_01055, BMW26_06985.
* dATP <=> dADP. dATP + Pyruvate <=> dADP + Phosphoenolpyruvate (R01138, EC 2.7.1.40). Catalysed by pyruvate kinase: BMW26_08510.
* dADP <=> dAMP. ATP + dAMP <=> ADP + dADP (R01547, EC 2.7.4.3). Catalysed by adenylate kinase: BMW26_13025.
* dAMP <=> Deoxyadenosine. dAMP + H2O <=> Deoxyadenosine + Orthophosphate (R02088, EC 3.1.3.5). Catalysed by 5'-nucleotidase: BMW26_04210; 5'-nucleotidase: BMW26_15970.
* Deoxyadenosine <=> Deoxyinosine. Deoxyadenosine + H2O <=> Deoxyinosine + Ammonia (R02556, EC 3.5.4.4). Catalysed by adenosine deaminase: BMW26_11500.
* Deoxyadenosine <=> Adenine. Deoxyadenosine + Orthophosphate <=> Adenine + 2-Deoxy-D-ribose 1-phosphate (R02557, EC 2.4.2.1). Catalysed by purine-nucleoside phosphorylase: BMW26_11430; purine-nucleoside phosphorylase: BMW26_01525.
* Methanesulfonic acid <=> Sulfite. Methanesulfonic acid + Reduced FMN + Oxygen <=> FMN + Sulfite + H2O + Formaldehyde (R10206, EC 1.14.14.34, 1.14.14.5). Catalysed by FMN reductase: BMW26_07065, BMW26_11820.
* 1-(5'-Phosphoribosyl)-5-amino-4-imidazolecarboxamide <=> 5-Amino-4-imidazolecarboxyamide. 1-(5'-Phosphoribosyl)-5-amino-4-imidazolecarboxamide + Diphosphate <=> 5-Amino-4-imidazolecarboxyamide + 5-Phospho-alpha-D-ribose 1-diphosphate (R04378, EC 2.4.2.7). Catalysed by adenine phosphoribosyltransferase: BMW26_01970.
* Hypoxanthine <=> Deoxyinosine. Deoxyinosine + Orthophosphate <=> Hypoxanthine + 2-Deoxy-D-ribose 1-phosphate (R02748, EC 2.4.2.1). Catalysed by purine-nucleoside phosphorylase: BMW26_11430; purine-nucleoside phosphorylase: BMW26_01525.
* IMP <=> Hypoxanthine. IMP + Diphosphate <=> Hypoxanthine + 5-Phospho-alpha-D-ribose 1-diphosphate (R01132, EC 2.4.2.8). Catalysed by hypoxanthine phosphoribosyltransferase: BMW26_02750.
* IMP <=> GMP. IMP + Ammonia + NADP+ <=> GMP + NADPH + H+ (R01134, EC 1.7.1.7). Catalysed by GMP reductase: BMW26_06290.
* Dimethylallyl diphosphate <=> tRNA containing 6-isopentenyladenosine. Dimethylallyl diphosphate + tRNA adenine <=> Diphosphate + tRNA containing 6-isopentenyladenosine (R01122, EC 2.5.1.75). Catalysed by tRNA dimethylallyltransferase: BMW26_07215.
* 3-Methyl-2-oxobutanoic acid <=> L-Valine. L-Valine + Pyruvate <=> 3-Methyl-2-oxobutanoic acid + L-Alanine (R01215, EC 2.6.1.66). Catalysed by alanine-synthesizing transaminase: BMW26_06210.
* 3-Methyl-2-oxobutanoic acid <=> [Dihydrolipoyllysine-residue (2-methylpropanoyl)transferase] S-(2-methylpropanoyl)dihydrolipoyllysine. 3-Methyl-2-oxobutanoic acid + Enzyme N6-(lipoyl)lysine <=> [Dihydrolipoyllysine-residue (2-methylpropanoyl)transferase] S-(2-methylpropanoyl)dihydrolipoyllysine + CO2 (R01701, EC 1.2.4.4). Catalysed by 2-oxoisovalerate dehydrogenase E1 component subunit alpha: BMW26_04880, BMW26_08225, BMW26_16790; 2-oxoisovalerate dehydrogenase E1 component subunit beta: BMW26_04875, BMW26_08230, BMW26_16785.
* 2-Oxobutanoate <=> 2-(alpha-Hydroxypropyl)thiamine diphosphate. 2-Oxobutanoate + Thiamin diphosphate <=> 2-(alpha-Hydroxypropyl)thiamine diphosphate + CO2 (R10996, EC 1.2.4.4). Catalysed by 2-oxoisovalerate dehydrogenase E1 component subunit alpha: BMW26_04880, BMW26_08225, BMW26_16790; 2-oxoisovalerate dehydrogenase E1 component subunit beta: BMW26_04875, BMW26_08230, BMW26_16785.
* 2-(alpha-Hydroxypropyl)thiamine diphosphate <=> Enzyme N6-(S-propyldihydrolipoyl)lysine. 2-(alpha-Hydroxypropyl)thiamine diphosphate + Enzyme N6-(lipoyl)lysine <=> Enzyme N6-(S-propyldihydrolipoyl)lysine + Thiamin diphosphate (R10997, EC 1.2.4.4). Catalysed by 2-oxoisovalerate dehydrogenase E1 component subunit alpha: BMW26_04880, BMW26_08225, BMW26_16790; 2-oxoisovalerate dehydrogenase E1 component subunit beta: BMW26_04875, BMW26_08230, BMW26_16785.
* (S)-3-Methyl-2-oxopentanoic acid <=> [Dihydrolipoyllysine-residue (2-methylpropanoyl)transferase] S-(2-methylbutanoyl)dihydrolipoyllysine. (S)-3-Methyl-2-oxopentanoic acid + Enzyme N6-(lipoyl)lysine <=> [Dihydrolipoyllysine-residue (2-methylpropanoyl)transferase] S-(2-methylbutanoyl)dihydrolipoyllysine + CO2 (R04225, EC 1.2.4.4). Catalysed by 2-oxoisovalerate dehydrogenase E1 component subunit alpha: BMW26_04880, BMW26_08225, BMW26_16790; 2-oxoisovalerate dehydrogenase E1 component subunit beta: BMW26_04875, BMW26_08230, BMW26_16785.
* (S)-2-Methylbutanoyl-CoA <=> [Dihydrolipoyllysine-residue (2-methylpropanoyl)transferase] S-(2-methylbutanoyl)dihydrolipoyllysine. (S)-2-Methylbutanoyl-CoA + Enzyme N6-(dihydrolipoyl)lysine <=> CoA + [Dihydrolipoyllysine-residue (2-methylpropanoyl)transferase] S-(2-methylbutanoyl)dihydrolipoyllysine (R03174, EC 2.3.1.168). Catalysed by 2-oxoisovalerate dehydrogenase E2 component (dihydrolipoyl transacylase): BMW26_04870, BMW26_08235, BMW26_16780.
* alpha-D-Glucose <=> D-Fructose (R00878, EC 5.3.1.5). Catalysed by xylose isomerase: BMW26_03040.
* D-Fructose <=> D-Fructose 6-phosphate. ATP + D-Fructose <=> ADP + D-Fructose 6-phosphate (R00760, EC 2.7.1.4). Catalysed by fructokinase: BMW26_01305, BMW26_03845.
* D-Fructose 1-phosphate <=> Glycerone phosphate. D-Fructose 1-phosphate <=> Glycerone phosphate + D-Glyceraldehyde (R02568, EC 4.1.2.13). Catalysed by fructose-bisphosphate aldolase, class II: BMW26_00630, BMW26_04245, BMW26_05385.
* alpha-D-Glucose <=> beta-D-Glucose (R01602, EC 5.1.3.3). Catalysed by aldose 1-epimerase: BMW26_02225, BMW26_15375.
* beta-D-Glucose <=> beta-D-Glucose 6-phosphate. ATP + beta-D-Glucose <=> ADP + beta-D-Glucose 6-phosphate (R01600, EC 2.7.1.2). Catalysed by glucokinase: BMW26_15990; glucokinase: BMW26_00620, BMW26_04590, BMW26_16405.
* beta-D-Glucose <=> beta-D-Glucose 6-phosphate. Polyphosphate + beta-D-Glucose <=> Polyphosphate + beta-D-Glucose 6-phosphate (R02187, EC 2.7.1.63). Catalysed by polyphosphate glucokinase: BMW26_09155.
* CTP <=> CMP. CTP + H2O <=> CMP + Diphosphate (R00515, EC 3.6.1.-). Catalysed by nucleoside triphosphate pyrophosphatase: BMW26_11415.
* CMP <=> Cytidine. CMP + H2O <=> Cytidine + Orthophosphate (R00511, EC 3.1.3.5). Catalysed by 5'-nucleotidase: BMW26_04210; 5'-nucleotidase: BMW26_15970.
* Cytidine <=> Uridine. Cytidine + H2O <=> Uridine + Ammonia (R01878, EC 3.5.4.5). Catalysed by cytidine deaminase: BMW26_11510.
* CDP <=> CMP. ATP + CMP <=> ADP + CDP (R00512, EC 2.7.4.25). Catalysed by CMP/dCMP kinase: BMW26_10905.
* dCTP <=> dUTP. dCTP + H2O <=> dUTP + Ammonia (R02325, EC 3.5.4.13). Catalysed by dCTP deaminase: BMW26_16360.
* dUDP <=> dUMP. ATP + dUMP <=> ADP + dUDP (R02098, EC 2.7.4.9). Catalysed by dTMP kinase: BMW26_12515.
* Cadaverine <=> 5-Aminopentanal. Cadaverine + H2O + Oxygen <=> 5-Aminopentanal + Ammonia + Hydrogen peroxide (R06740, EC 1.4.3.21). Catalysed by primary-amine oxidase: BMW26_04995.
* L-Serine <=> Dehydroalanine. L-Serine <=> Dehydroalanine + H2O (R00590, EC 4.3.1.17). Catalysed by L-serine dehydratase: BMW26_00955, BMW26_03170.
* L-Serine <=> L-Cysteine. L-Serine + Hydrogen sulfide <=> L-Cysteine + H2O (R00891, EC 4.2.1.22). Catalysed by cystathionine beta-synthase: BMW26_12730.
* L-Serine <=> 5,10-Methylenetetrahydromethanopterin. L-Serine + 5,6,7,8-Tetrahydromethanopterin <=> 5,10-Methylenetetrahydromethanopterin + Glycine + H2O (R09099, EC 2.1.2.1). Catalysed by glycine hydroxymethyltransferase: BMW26_04630.
* Chitobiose <=> N-Acetyl-D-glucosamine. Chitobiose + H2O <=> 2 N-Acetyl-D-glucosamine (R00022, EC 3.2.1.52). Catalysed by beta-N-acetylhexosaminidase: BMW26_03795, BMW26_10050; hexosaminidase: BMW26_04580, BMW26_04625.
* Uroporphyrinogen I <=> Coproporphyrinogen I. Uroporphyrinogen I <=> Coproporphyrinogen I + 4 CO2 (R04972, EC 4.1.1.37). Catalysed by uroporphyrinogen decarboxylase: BMW26_15870.
* Heme <=> Heme O. Heme + H2O + trans,trans-Farnesyl diphosphate <=> Heme O + Diphosphate (R07411, EC 2.5.1.141). Catalysed by heme o synthase: BMW26_09795.
* Heme O <=> Heme A. Heme O + H2O + 2 Acceptor <=> Heme A + 2 Reduced acceptor (R07412, EC 1.17.99.9). Catalysed by heme a synthase: BMW26_09785.
* Heme <=> Biliverdin. Heme + 6 Reduced ferredoxin + 3 Oxygen + 6 H+ <=> Biliverdin + Fe2+ + CO + 6 Oxidized ferredoxin + 3 H2O (R11579, EC 1.14.15.20). Catalysed by heme oxygenase (biliverdin-producing, ferredoxin): BMW26_16610.
* Hydroxyproline <=> L-1-Pyrroline-3-hydroxy-5-carboxylate. Hydroxyproline + NAD+ <=> L-1-Pyrroline-3-hydroxy-5-carboxylate + NADH + H+ (R03291, EC 1.5.1.2). Catalysed by pyrroline-5-carboxylate reductase: BMW26_03515.
* Hydroxyproline <=> L-1-Pyrroline-3-hydroxy-5-carboxylate. Hydroxyproline + NADP+ <=> L-1-Pyrroline-3-hydroxy-5-carboxylate + NADPH + H+ (R03293, EC 1.5.1.2). Catalysed by pyrroline-5-carboxylate reductase: BMW26_03515.
* alpha-D-Ribose 1-phosphate <=> D-Ribose 5-phosphate (R01057, EC 5.4.2.2). Catalysed by phosphoglucomutase: BMW26_14775.
* UMP <=> UTP. UTP + H2O <=> UMP + Diphosphate (R00662, EC 3.6.1.-). Catalysed by nucleoside triphosphate pyrophosphatase: BMW26_11415.
* UMP <=> Uridine. UMP + H2O <=> Uridine + Orthophosphate (R00963, EC 3.1.3.5). Catalysed by 5'-nucleotidase: BMW26_04210; 5'-nucleotidase: BMW26_15970.
* UMP <=> Uracil. UMP + Diphosphate <=> Uracil + 5-Phospho-alpha-D-ribose 1-diphosphate (R00966, EC 2.4.2.9). Catalysed by uracil phosphoribosyltransferase: BMW26_03500; pyrimidine operon attenuation protein / uracil phosphoribosyltransferase: BMW26_08640.
* Thiamin diphosphate <=> Thiamin monophosphate. Thiamin diphosphate + H2O <=> Thiamin monophosphate + Orthophosphate (R00615, EC 3.6.1.-). Catalysed by ribosome biogenesis GTPase / thiamine phosphate phosphatase: BMW26_06260.
* Thiamin diphosphate <=> Thiamin triphosphate. Thiamin diphosphate + ADP <=> Thiamin triphosphate + AMP (R11319, EC 2.7.4.3). Catalysed by adenylate kinase: BMW26_13025.
* 1-Phosphatidyl-D-myo-inositol <=> Inositol 1-phosphate. 1-Phosphatidyl-D-myo-inositol + H2O <=> Inositol 1-phosphate + 1,2-Diacyl-sn-glycerol (R03332, EC 3.1.4.3). Catalysed by phospholipase C: BMW26_17280.
* Inositol 1-phosphate <=> myo-Inositol. Inositol 1-phosphate + H2O <=> myo-Inositol + Orthophosphate (R01185, EC 3.1.3.25). Catalysed by myo-inositol-1(or 4)-monophosphatase: BMW26_03940.
* Menaquinone <=> Menaquinol. Menaquinone + H+ + NADH <=> Menaquinol + NAD+ (R02964, EC 1.6.5.2). Catalysed by NAD(P)H dehydrogenase (quinone): BMW26_00470; NAD(P)H dehydrogenase (quinone): BMW26_04005.
* 2-Polyprenyl-6-methoxy-1,4-benzoquinone <=> 2-Polyprenyl-3-methyl-6-methoxy-1,4-benzoquinone. 2-Polyprenyl-6-methoxy-1,4-benzoquinone + S-Adenosyl-L-methionine <=> 2-Polyprenyl-3-methyl-6-methoxy-1,4-benzoquinone + S-Adenosyl-L-homocysteine (R08774). Catalysed by demethylmenaquinone methyltransferase / 2-methoxy-6-polyprenyl-1,4-benzoquinol methylase: BMW26_13340.
* Links Ubiquinol and Ubiquinone. 2 Ubiquinol + Oxygen + 4 H+ <=> 2 Ubiquinone + 2 H2O + 4 H+ (R11325, EC 7.1.1.7). Catalysed by cytochrome bd ubiquinol oxidase subunit I: BMW26_14650; cytochrome bd ubiquinol oxidase subunit II: BMW26_14645.
* meso-2,6-Diaminoheptanedioate <=> UDP-N-acetylmuramoyl-L-alanyl-gamma-D-glutamyl-meso-2,6-diaminopimelate. ATP + UDP-N-acetylmuramoyl-L-alanyl-D-glutamate + meso-2,6-Diaminoheptanedioate <=> ADP + Orthophosphate + UDP-N-acetylmuramoyl-L-alanyl-gamma-D-glutamyl-meso-2,6-diaminopimelate (R02788, EC 6.3.2.13). Catalysed by UDP-N-acetylmuramoyl-L-alanyl-D-glutamate--2,6-diaminopimelate ligase: BMW26_06835.
* UDP-N-acetylmuramoyl-L-alanyl-gamma-D-glutamyl-meso-2,6-diaminopimelate <=> UDP-N-acetylmuramoyl-L-alanyl-D-glutamyl-6-carboxy-L-lysyl-D-alanyl-D-alanine. ATP + UDP-N-acetylmuramoyl-L-alanyl-gamma-D-glutamyl-meso-2,6-diaminopimelate + D-Alanyl-D-alanine <=> ADP + Orthophosphate + UDP-N-acetylmuramoyl-L-alanyl-D-glutamyl-6-carboxy-L-lysyl-D-alanyl-D-alanine (R04617, EC 6.3.2.10). Catalysed by UDP-N-acetylmuramoyl-tripeptide--D-alanyl-D-alanine ligase: BMW26_10665.
* UDP-N-acetylmuramoyl-L-alanyl-D-glutamyl-6-carboxy-L-lysyl-D-alanyl-D-alanine <=> Undecaprenyl-diphospho-N-acetylmuramoyl-L-alanyl-D-glutamyl-meso-2,6-diaminopimeloyl-D-alanyl-D-alanine. UDP-N-acetylmuramoyl-L-alanyl-D-glutamyl-6-carboxy-L-lysyl-D-alanyl-D-alanine + di-trans,poly-cis-Undecaprenyl phosphate <=> UMP + Undecaprenyl-diphospho-N-acetylmuramoyl-L-alanyl-D-glutamyl-meso-2,6-diaminopimeloyl-D-alanyl-D-alanine (R05630, EC 2.7.8.13). Catalysed by phospho-N-acetylmuramoyl-pentapeptide-transferase: BMW26_10660.
* Undecaprenyl-diphospho-N-acetylmuramoyl-L-alanyl-D-glutamyl-meso-2,6-diaminopimeloyl-D-alanyl-D-alanine <=> Undecaprenyl-diphospho-N-acetylmuramoyl-(N-acetylglucosamine)-L-alanyl-D-glutamyl-meso-2,6-diaminopimeloyl-D-alanyl-D-alanine. Undecaprenyl-diphospho-N-acetylmuramoyl-L-alanyl-D-glutamyl-meso-2,6-diaminopimeloyl-D-alanyl-D-alanine + UDP-N-acetyl-alpha-D-glucosamine <=> Undecaprenyl-diphospho-N-acetylmuramoyl-(N-acetylglucosamine)-L-alanyl-D-glutamyl-meso-2,6-diaminopimeloyl-D-alanyl-D-alanine + UDP (R05032, EC 2.4.1.227). Catalysed by UDP-N-acetylglucosamine--N-acetylmuramyl-(pentapeptide) pyrophosphoryl-undecaprenol N-acetylglucosamine transferase: BMW26_10645.
* Sucrose <=> D-Glucose + D-Fructose. Sucrose + H2O <=> D-Fructose + D-Glucose (R00801, EC 3.2.1.20). Catalysed by alpha-glucosidase: BMW26_01940, BMW26_16745.
* UDP-glucose <=> alpha,alpha'-Trehalose 6-phosphate. UDP-glucose + alpha-D-Glucose 6-phosphate <=> UDP + alpha,alpha'-Trehalose 6-phosphate (R02737, EC 2.4.1.15). Catalysed by trehalose 6-phosphate synthase: BMW26_07335.
* alpha,alpha'-Trehalose 6-phosphate <=> alpha,alpha-Trehalose. alpha,alpha'-Trehalose 6-phosphate + H2O <=> alpha,alpha-Trehalose + Orthophosphate (R02778, EC 3.1.3.12). Catalysed by trehalose 6-phosphate phosphatase: BMW26_07340.
* Cellobiose <=> D-Glucose. Cellobiose + H2O <=> 2 D-Glucose (R00306, EC 3.2.1.21). Catalysed by beta-glucosidase: BMW26_01850, BMW26_02310, BMW26_02855, BMW26_03245; beta-glucosidase: BMW26_01990, BMW26_04525, BMW26_11765, BMW26_14105.
* Cellodextrin <=> Cellobiose. Cellodextrin + (n-2) H2O <=> (n-2) D-Glucose + Cellobiose (R02887, EC 3.2.1.21). Catalysed by beta-glucosidase: BMW26_01850, BMW26_02310, BMW26_02855, BMW26_03245; beta-glucosidase: BMW26_01990, BMW26_04525, BMW26_11765, BMW26_14105.
* beta-D-Glucoside <=> D-Glucose. beta-D-Glucoside + H2O <=> D-Glucose + ROH (R03527, EC 3.2.1.21). Catalysed by beta-glucosidase: BMW26_01850, BMW26_02310, BMW26_02855, BMW26_03245; beta-glucosidase: BMW26_01990, BMW26_04525, BMW26_11765, BMW26_14105.
* D-Glucuronolactone <=> D-Glucarate. D-Glucuronolactone + NAD+ + 2 H2O <=> D-Glucarate + NADH + H+ (R02957, EC 1.2.1.3). Catalysed by aldehyde dehydrogenase (NAD+): BMW26_10285.
* D-Glucarate <=> 5-Dehydro-4-deoxy-D-glucarate. D-Glucarate <=> 5-Dehydro-4-deoxy-D-glucarate + H2O (R02752, EC 4.2.1.40). Catalysed by glucarate dehydratase: BMW26_01090, gudD (BMW26_01135).
* 5-Dehydro-4-deoxy-D-glucarate <=> 2,5-Dioxopentanoate. 5-Dehydro-4-deoxy-D-glucarate <=> 2,5-Dioxopentanoate + H2O + CO2 (R02279, EC 4.2.1.41). Catalysed by 5-dehydro-4-deoxyglucarate dehydratase: BMW26_01125.
* 2,5-Dioxopentanoate <=> 2-Oxoglutarate. 2,5-Dioxopentanoate + NAD+ + H2O <=> 2-Oxoglutarate + NADH + H+ (R11768, EC 1.2.1.-). Catalysed by alpha-ketoglutaric semialdehyde dehydrogenase: BMW26_04490.
* D-Glucarate <=> 2-Dehydro-3-deoxy-D-glucarate. D-Glucarate <=> 2-Dehydro-3-deoxy-D-glucarate + H2O (R08056, EC 4.2.1.40). Catalysed by glucarate dehydratase: BMW26_01090, gudD.
* L-Xylulose <=> L-Xylulose 1-phosphate. ATP + L-Xylulose <=> ADP + L-Xylulose 1-phosphate (R01902, EC 2.7.1.5). Catalysed by rhamnulokinase: BMW26_02910.
* L-Arabinose <=> L-Ribulose (R01761, EC 5.3.1.4). Catalysed by L-arabinose isomerase: BMW26_15380.
* O-Succinyl-L-homoserine <=> 2-Oxobutanoate. O-Succinyl-L-homoserine + H2O <=> 2-Oxobutanoate + Succinate + Ammonia (R00999, EC 2.5.1.48). Catalysed by cystathionine gamma-synthase: BMW26_12725.
* O-Succinyl-L-homoserine <=> L-Homocysteine. O-Succinyl-L-homoserine + Hydrogen sulfide <=> L-Homocysteine + Succinate (R01288, EC 2.5.1.48). Catalysed by cystathionine gamma-synthase: BMW26_12725.
* Indole-3-acetaldehyde <=> Indole-3-acetate. Indole-3-acetaldehyde + NAD+ + H2O <=> Indole-3-acetate + NADH + H+ (R02678, EC 1.2.1.3). Catalysed by aldehyde dehydrogenase (NAD+): BMW26_10285.
* (Indol-3-yl)acetamide <=> Indole-3-acetate. (Indol-3-yl)acetamide + H2O <=> Indole-3-acetate + Ammonia (R03096, EC 3.5.1.4). Catalysed by amidase: BMW26_13730.
* Phenylacetyl-CoA <=> Phenylacetic acid. Phenylacetyl-CoA + H2O <=> Phenylacetic acid + CoA (R09840, EC 3.1.2.-). Catalysed by acyl-CoA thioesterase: BMW26_04800, BMW26_14580.
* L-Formylkynurenine <=> Formylanthranilate. L-Formylkynurenine + H2O <=> Formylanthranilate + L-Alanine (R03936, EC 3.7.1.3). Catalysed by kynureninase: BMW26_13745.
* Anthranilate <=> L-Kynurenine. L-Kynurenine + H2O <=> Anthranilate + L-Alanine (R00987, EC 3.7.1.3). Catalysed by kynureninase: BMW26_13745.
* 3-Hydroxyanthranilate <=> Cinnavalininate. 2 3-Hydroxyanthranilate + 4 Oxygen <=> Cinnavalininate + 2 Superoxide + 2 Hydrogen peroxide + 2 H+ (R02670, EC 1.11.1.6). Catalysed by catalase: BMW26_16975.
* Nicotinate D-ribonucleotide <=> Nicotinate. Nicotinate D-ribonucleotide + Diphosphate + ADP + Orthophosphate <=> Nicotinate + 5-Phospho-alpha-D-ribose 1-diphosphate + ATP + H2O + H+ (R01724, EC 6.3.4.21). Catalysed by nicotinate phosphoribosyltransferase: BMW26_11350.
* Nicotinate <=> Nicotinamide. Nicotinamide + H2O <=> Nicotinate + Ammonia (R01268, EC 3.5.1.19). Catalysed by nicotinamidase/pyrazinamidase: BMW26_12495.
* Nicotinate D-ribonucleotide <=> Deamino-NAD+. Deamino-NAD+ + H2O <=> AMP + Nicotinate D-ribonucleotide (R03004, EC 3.6.1.22). Catalysed by NAD+ diphosphatase: BMW26_05800.
* Nicotinate D-ribonucleotide <=> Nicotinate D-ribonucleoside. Nicotinate D-ribonucleotide + H2O <=> Nicotinate D-ribonucleoside + Orthophosphate (R03346, EC 3.1.3.5). Catalysed by 5'-nucleotidase: BMW26_04210; 5'-nucleotidase: BMW26_15970.
* Nicotinate D-ribonucleoside <=> Nicotinate. Nicotinate D-ribonucleoside + Orthophosphate <=> Nicotinate + alpha-D-Ribose 1-phosphate + H+ (R02295, EC 2.4.2.1). Catalysed by purine-nucleoside phosphorylase: BMW26_11430; purine-nucleoside phosphorylase: BMW26_01525.
* NAD+ <=> NADP+. ATP + NAD+ <=> ADP + NADP+ (R00104, EC 2.7.1.23). Catalysed by NAD+ kinase: BMW26_10955.
* dGDP <=> dGTP. dGTP + Pyruvate <=> dGDP + Phosphoenolpyruvate (R01858, EC 2.7.1.40). Catalysed by pyruvate kinase: BMW26_08510.
* dGDP <=> dGMP. ATP + dGMP <=> ADP + dGDP (R02090, EC 2.7.4.8). Catalysed by guanylate kinase: BMW26_08605.
* dCDP <=> dCMP. ATP + dCMP <=> ADP + dCDP (R01665, EC 2.7.4.25). Catalysed by CMP/dCMP kinase: BMW26_10905.
* Links Enzyme N6-(lipoyl)lysine + 4-Methyl-2-oxopentanoate and [Dihydrolipoyllysine-residue (2-methylpropanoyl)transferase] S-(3-methylbutanoyl)dihydrolipoyllysine. 4-Methyl-2-oxopentanoate + Enzyme N6-(lipoyl)lysine <=> [Dihydrolipoyllysine-residue (2-methylpropanoyl)transferase] S-(3-methylbutanoyl)dihydrolipoyllysine + CO2 (R01702, EC 1.2.4.4). Catalysed by 2-oxoisovalerate dehydrogenase E1 component subunit alpha: BMW26_04880, BMW26_08225, BMW26_16790; 2-oxoisovalerate dehydrogenase E1 component subunit beta: BMW26_04875, BMW26_08230, BMW26_16785.
* L-Alanine <=> Pyruvate. L-Alanine + NAD+ + H2O <=> Pyruvate + Ammonia + NADH + H+ (R00396, EC 1.4.1.1). Catalysed by alanine dehydrogenase: BMW26_12945.
* L-Alanine <=> D-Alanine (R00401, EC 5.1.1.1). Catalysed by alanine racemase: BMW26_01510, BMW26_04070, BMW26_09045, BMW26_09050.
* Formate <=> Oxalate. Oxalate <=> Formate + CO2 (R00522, EC 4.1.1.2). Catalysed by oxalate decarboxylase: BMW26_09525.
* 4-Guanidinobutanamide <=> 4-Guanidinobutanoate. 4-Guanidinobutanamide + H2O <=> 4-Guanidinobutanoate + Ammonia (R03180, EC 3.5.1.4). Catalysed by amidase: BMW26_13730.
* Indole <=> L-Tryptophan. L-Serine + Indole <=> L-Tryptophan + H2O (R00674, EC 4.2.1.20). Catalysed by tryptophan synthase alpha chain: BMW26_08530; tryptophan synthase beta chain: BMW26_08535.
* Pyridoxal phosphate <=> Pyridoxamine phosphate. Pyridoxamine phosphate + H2O + Oxygen <=> Pyridoxal phosphate + Ammonia + Hydrogen peroxide (R00277, EC 1.4.3.5). Catalysed by pyridoxamine 5'-phosphate oxidase: BMW26_09700.
* Pyridoxamine phosphate <=> Pyridoxamine. ATP + Pyridoxamine <=> ADP + Pyridoxamine phosphate (R02493, EC 2.7.1.35). Catalysed by pyridoxine kinase: BMW26_08835.
* D-Gluconic acid <=> 6-Phospho-D-gluconate. ATP + D-Gluconic acid <=> ADP + 6-Phospho-D-gluconate (R01737, EC 2.7.1.12). Catalysed by gluconokinase: BMW26_03905, BMW26_14080.
* O-Phospho-L-serine <=> L-Cysteine. O-Phospho-L-serine + Hydrogen sulfide <=> L-Cysteine + Orthophosphate (R07274, EC 2.5.1.47). Catalysed by cysteine synthase: BMW26_06725.
* Thymine <=> Thymidine. Thymidine + Orthophosphate <=> Thymine + 2-Deoxy-D-ribose 1-phosphate (R01570, EC 2.4.2.4). Catalysed by thymidine phosphorylase: BMW26_11505.
* Thymidine <=> dTMP. ATP + Thymidine <=> ADP + dTMP (R01567, EC 2.7.1.21). Catalysed by thymidine kinase: BMW26_12600.
* dTTP <=> dTMP. dTTP + H2O <=> dTMP + Diphosphate (R11323, EC 3.6.1.-). Catalysed by nucleoside triphosphate pyrophosphatase: BMW26_11415.
* Thymidine <=> dTMP. dTMP + H2O <=> Thymidine + Orthophosphate (R01569, EC 3.1.3.5). Catalysed by 5'-nucleotidase: BMW26_04210; 5'-nucleotidase: BMW26_15970.
* 3-Oxopimeloyl-CoA <=> Glutaryl-CoA. 3-Oxopimeloyl-CoA + CoA <=> Glutaryl-CoA + Acetyl-CoA (R05586, EC 2.3.1.16). Catalysed by acetyl-CoA acyltransferase: BMW26_08945, BMW26_15355.
* Biotin <=> Biotinyl-5'-AMP. ATP + Biotin <=> Diphosphate + Biotinyl-5'-AMP (R01074, EC 6.3.4.15). Catalysed by BirA family transcriptional regulator, biotin operon repressor / biotin---[acetyl-CoA-carboxylase] ligase: BMW26_05890.
* Biotinyl-5'-AMP <=> Holo-[carboxylase]. Biotinyl-5'-AMP + Apo-[carboxylase] <=> AMP + Holo-[carboxylase] (R05145, EC 6.3.4.15). Catalysed by BirA family transcriptional regulator, biotin operon repressor / biotin---[acetyl-CoA-carboxylase] ligase: BMW26_05890.
* HCO3- <=> CO2. HCO3- + H+ <=> CO2 + H2O (R10092, EC 4.2.1.1). Catalysed by carbonic anhydrase: BMW26_05350.
* ADP-glucose <=> alpha-Maltose 1-phosphate. ADP-glucose + D-Glucose 1-phosphate <=> ADP + alpha-Maltose 1-phosphate (R11530, EC 2.4.1.342). Catalysed by alpha-maltose-1-phosphate synthase: BMW26_09645.
* alpha-Maltose 1-phosphate <=> Amylose. alpha-Maltose 1-phosphate + Amylose(n) <=> Orthophosphate + Amylose(n+2) (R09994, EC 2.4.99.16). Catalysed by starch synthase (maltosyl-transferring): BMW26_07985.
* Maltose <=> D-Glucose. Maltose + H2O <=> 2 D-Glucose (R00028, EC 3.2.1.20). Catalysed by alpha-glucosidase: BMW26_01940, BMW26_16745.
* Tetrahydrobiopterin <=> 7,8-Dihydrobiopterin. Tetrahydrobiopterin + NADP+ <=> 7,8-Dihydrobiopterin + NADPH + H+ (R11765, EC 1.5.1.3). Catalysed by dihydrofolate reductase: BMW26_07145.
* Naringenin 7-O-beta-D-glucoside <=> Naringin. Naringin + H2O <=> Naringenin 7-O-beta-D-glucoside + beta-L-Rhamnose (R13064, EC 3.2.1.40). Catalysed by alpha-L-rhamnosidase: BMW26_14170.
* Naringenin <=> Naringenin 7-O-beta-D-glucoside. Naringenin 7-O-beta-D-glucoside + H2O <=> Naringenin + beta-D-Glucose (R13081, EC 3.2.1.21). Catalysed by beta-glucosidase: BMW26_01850, BMW26_02310, BMW26_02855, BMW26_03245; beta-glucosidase: BMW26_01990, BMW26_04525, BMW26_11765, BMW26_14105.
* Tyramine <=> 4-Hydroxyphenylacetaldehyde. Tyramine + H2O + Oxygen <=> 4-Hydroxyphenylacetaldehyde + Ammonia + Hydrogen peroxide (R02382, EC 1.4.3.21). Catalysed by primary-amine oxidase: BMW26_04995.
* 1,3-Diaminopropane <=> 3-Aminopropanal. 1,3-Diaminopropane + Oxygen + H2O <=> 3-Aminopropanal + Ammonia + Hydrogen peroxide (R03139, EC 1.4.3.21). Catalysed by primary-amine oxidase: BMW26_04995.
* (S)-4-Hydroxymandelonitrile <=> Dhurrin. Dhurrin + H2O <=> (S)-4-Hydroxymandelonitrile + beta-D-Glucose (R10035, EC 3.2.1.21). Catalysed by beta-glucosidase: BMW26_01850, BMW26_02310, BMW26_02855, BMW26_03245; beta-glucosidase: BMW26_01990, BMW26_04525, BMW26_11765, BMW26_14105.
* Galactosylceramide <=> Sulfatide. Sulfatide + H2O <=> Galactosylceramide + Sulfate (R04856, EC 3.1.6.1). Catalysed by arylsulfatase: BMW26_01925.
* Reduced FMN <=> FMN. Reduced FMN + NADP+ <=> FMN + NADPH + H+ (R05706, EC 1.5.1.38). Catalysed by FMN reductase: BMW26_07065, BMW26_11820.
* 2-Hydroxyhepta-2,4-dienedioate <=> 2,4-Dihydroxyhept-2-enedioate. 2-Hydroxyhepta-2,4-dienedioate + H2O <=> 2,4-Dihydroxyhept-2-enedioate (R06897, EC 4.2.1.-). Catalysed by 2-oxo-hept-3-ene-1,7-dioate hydratase: BMW26_04670.
* 2-Oxohept-3-enedioate <=> 2,4-Dihydroxyhept-2-enedioate. 2-Oxohept-3-enedioate + H2O <=> 2,4-Dihydroxyhept-2-enedioate (R04132, EC 4.2.1.-). Catalysed by 2-oxo-hept-3-ene-1,7-dioate hydratase: BMW26_04670.
* Dopamine <=> 3,4-Dihydroxyphenylacetaldehyde. Dopamine + H2O + Oxygen <=> 3,4-Dihydroxyphenylacetaldehyde + Ammonia + Hydrogen peroxide (R04300, EC 1.4.3.21). Catalysed by primary-amine oxidase: BMW26_04995.
* 5-Oxoproline <=> L-Glutamate. ATP + 5-Oxoproline + 2 H2O <=> ADP + Orthophosphate + L-Glutamate (R00251, EC 3.5.2.9). Catalysed by 5-oxoprolinase (ATP-hydrolysing) subunit A: BMW26_02020.
* Propanoate <=> Propanoyl-CoA. ATP + Propanoate + CoA <=> AMP + Diphosphate + Propanoyl-CoA (R00925, EC 6.2.1.1). Catalysed by acetyl-CoA synthetase: BMW26_10455, BMW26_12550, BMW26_16895.
* Propanoate <=> Propanoyl phosphate. ATP + Propanoate <=> ADP + Propanoyl phosphate (R01353, EC 2.7.2.1). Catalysed by acetate kinase: BMW26_12650.
* D-Tagatose 6-phosphate <=> D-Tagatose 1,6-bisphosphate. D-Tagatose 6-phosphate + ATP <=> D-Tagatose 1,6-bisphosphate + ADP (R03236, EC 2.7.1.11). Catalysed by ATP-dependent phosphofructokinase / diphosphate-dependent phosphofructokinase: BMW26_06960.
* myo-Inositol 4-phosphate <=> myo-Inositol. myo-Inositol 4-phosphate + H2O <=> myo-Inositol + Orthophosphate (R01186, EC 3.1.3.25). Catalysed by myo-inositol-1(or 4)-monophosphatase: BMW26_03940.
* Glycerone <=> Glycerone phosphate. Phosphoenolpyruvate + Glycerone <=> Pyruvate + Glycerone phosphate (R01012, EC 2.7.1.121). Catalysed by phosphoenolpyruvate---glycerone phosphotransferase subunit DhaK: BMW26_04835; phosphoenolpyruvate---glycerone phosphotransferase subunit DhaL: BMW26_04840.
* Agmatine <=> N-Carbamoylputrescine. Agmatine + H2O <=> N-Carbamoylputrescine + Ammonia (R01416, EC 3.5.3.12). Catalysed by agmatine deiminase: BMW26_13725.
